De Novo Triacylglycerol Biosynthesis TG(i-24:0/i-16:0/i-22:0) (SMP0043117, PW044021)

Organism: Homo sapiens
Category: Metabolic

Summary
A triglyceride (TG, triacylglycerol, TAG, or triacylglyceride) is an ester derived from glycerol and three fatty acids. Triglycerides are the main constituents of body fat in humans and other animals, as well as vegetable fat. They are also present in the blood to enable the bidirectional transference of adipose fat and blood glucose from the liver, and are a major component of human skin oils. (Wikipedia) De novo biosynthesis of triglycerides is also known as the phosphatidic acid pathway, and it is mainly associated with the liver and adipose tissue. All membrane-localized enzymes are coloured dark green in the image. First, dihydroxyacetone phosphate (or glycerone phosphate) from glycolysis is used by the cytosolic enzyme glycerol-3-phosphate dehydrogenase [NAD(+)] to synthesize sn-glycerol 3-phosphate. Second, the mitochondrial outer membrane enzyme glycerol-3-phosphate acyltransferase esterifies an acyl-group to the sn-1 position of sn-glycerol 3-phosphate to form 1-acyl-sn-glycerol 3-phosphate (lysophosphatidic acid or LPA). The next three steps are localized to the endoplasmic reticulum membrane. The enzyme 1-acyl-sn-glycerol-3-phosphate acyltransferase converts LPA into phosphatidic acid (1,2-diacyl-sn-glycerol 3-phosphate) by esterifying an acyl-group to the sn-2 position of the glycerol backbone. Next, magnesium-dependent phosphatidate phosphatase catalyzes the conversion of phosphatidic acid into diacylglycerol. Last, the enzyme diacylglycerol O-acyltransferase synthesizes triacylglycerol from diacylglycerol and a fatty acyl-CoA.

Proteins
Glycerol-3-phosphate acyltransferase 1, mitochondrial (GPAM, Q9HCL2); Glycerol-3-phosphate dehydrogenase [NAD(+)], cytoplasmic (GPD1, P21695); 1-acyl-sn-glycerol-3-phosphate acyltransferase alpha (AGPAT1, Q99943); Diacylglycerol O-acyltransferase 1 (DGAT1, O75907); Phosphatidate phosphatase LPIN1 (LPIN1, Q14693)

Metabolites
Coenzyme A; DG(i-24:0/i-16:0/0:0); Dihydroxyacetone phosphate; Glycerol 3-phosphate; Hydrogen Ion; Isodocosanoyl-CoA; Isohexadecanoyl-CoA; Isotetracosanoyl-CoA; LPA(i-24:0/0:0); NAD; NADH; PA(i-24:0/i-16:0); Phosphate; TG(i-24:0/i-16:0/i-22:0); Water

Steps
1. NADH + Dihydroxyacetone phosphate + Hydrogen Ion => NAD + Glycerol 3-phosphate; catalyst: Glycerol-3-phosphate dehydrogenase [NAD(+)], cytoplasmic (GPD1)
2. Isotetracosanoyl-CoA + Glycerol 3-phosphate => Coenzyme A + LPA(i-24:0/0:0); catalyst: Glycerol-3-phosphate acyltransferase 1, mitochondrial (GPAM)
3. Isohexadecanoyl-CoA + LPA(i-24:0/0:0) => Coenzyme A + PA(i-24:0/i-16:0); catalyst: 1-acyl-sn-glycerol-3-phosphate acyltransferase alpha (AGPAT1)
4. Water + PA(i-24:0/i-16:0) => DG(i-24:0/i-16:0/0:0) + Phosphate; catalyst: Phosphatidate phosphatase LPIN1 (LPIN1)
5. DG(i-24:0/i-16:0/0:0) + Isodocosanoyl-CoA => Coenzyme A + TG(i-24:0/i-16:0/i-22:0); catalyst: Diacylglycerol O-acyltransferase 1 (DGAT1)

Linked pathways
Glycolysis via Dihydroxyacetone phosphate

References
PMID 18238778, PMID 21873652, PMID 16214399, PMID 8944226, PMID 24549054, PMID 7772607, PMID 14702039, PMID 17974005